Limosilactobacillus_ingluviei_MAG_02_testmultiplegenomes (TheMEMOLab/SalmonMicrobialGenomeAtlas_SMGA): Nicotinate and nicotinamide metabolism
Organism: Limosilactobacillus ingluviei
11 reactions and 10 genes.
The model file names no subsystems; reactions are grouped by the subsystem or pathway that their identifiers have in BiGG, VMH, KEGG or MetaCyc, so a group may be only a fragment of its pathway.

reaction | equation | compartment | EC | gene rule | PMID
R_rxn00077: ATP NAD plus 2 phosphotransferase | ATP + NAD+ ⇌ H+ + ADP + NADP+ | cytosol | 2.7.1.23 | Limosilactobacillus_ingluviei_MAG_02__testmultiplegenomes.RAST.CDS.842 | -
R_rxn00138: deamido NAD plus ammonia ligase AMP forming | ATP + Ammonium + Deamino-NAD+ → 2 H+ + NAD+ + Diphosphate + AMP | cytosol | 6.3.1.5, 6.3.5.1 | Limosilactobacillus_ingluviei_MAG_02__testmultiplegenomes.RAST.CDS.227 | -
R_rxn00941: nicotinamide D ribonucleotide diphosphate phospho alpha D ribosyltransferase | Diphosphate + NMN → 5-Phospho-alpha-D-ribose 1-diphosphate + Nicotinamide | cytosol | 2.4.2.12 | unknown gene | -
R_rxn01646: N Ribosylnicotinamide orthophosphate ribosyltransferase | Phosphate + N Ribosylnicotinamide ⇌ H+ + Alpha-D-Ribose 1-phosphate + Nicotinamide | cytosol | 2.4.2.1 | Limosilactobacillus_ingluviei_MAG_02__testmultiplegenomes.RAST.CDS.914 | -
R_rxn01647: Nicotinate D ribonucleoside orthophosphate ribosyltransferase | Phosphate + Nicotinate D-ribonucleoside ⇌ H+ + Alpha-D-Ribose 1-phosphate + Nicotinate | cytosol | 2.4.2.1 | Limosilactobacillus_ingluviei_MAG_02__testmultiplegenomes.RAST.CDS.914 | -
R_rxn01265: Nicotinate D ribonucleotide diphosphate phosphoribosyltransferase | Diphosphate + Nicotinate D-ribonucleotide ⇌ 5-Phospho-alpha-D-ribose 1-diphosphate + Nicotinate | cytosol | 2.4.2.11 | Limosilactobacillus_ingluviei_MAG_02__testmultiplegenomes.RAST.CDS.226 | -
R_rxn08981: nicotinic acid mononucleotide pyrophosphorylase | ATP + H2O + 5-Phospho-alpha-D-ribose 1-diphosphate + Nicotinate → H+ + ADP + Phosphate + Diphosphate + Nicotinate D-ribonucleotide | cytosol | 2.4.2.11, 6.3.4.21 | Limosilactobacillus_ingluviei_MAG_02__testmultiplegenomes.RAST.CDS.226 | -
R_rxn01669: Nicotinamide D ribonucleotide amidohydrolase | H2O + NMN ⇌ Ammonium + Nicotinate D-ribonucleotide | cytosol | 3.5.1.42 | Limosilactobacillus_ingluviei_MAG_02__testmultiplegenomes.RAST.CDS.88 | -
R_rxn02400: Nicotinate D ribonucleotide phosphohydrolase | H2O + Nicotinate D-ribonucleotide → Phosphate + Nicotinate D-ribonucleoside | cytosol | 3.1.3.5 | Limosilactobacillus_ingluviei_MAG_02__testmultiplegenomes.RAST.CDS.316 or (Limosilactobacillus_ingluviei_MAG_02__testmultiplegenomes.RAST.CDS.704 or Limosilactobacillus_ingluviei_MAG_02__testmultiplegenomes.RAST.CDS.792 or Limosilactobacillus_ingluviei_MAG_02__testmultiplegenomes.RAST.CDS.793 or Limosilactobacillus_ingluviei_MAG_02__testmultiplegenomes.RAST.CDS.795) | -
R_rxn01670: Nicotinamide ribonucleotide phosphohydrolase | H2O + NMN → Phosphate + N Ribosylnicotinamide | cytosol | 3.1.3.5 | Limosilactobacillus_ingluviei_MAG_02__testmultiplegenomes.RAST.CDS.316 | -
R_rxn01671: ATP N ribosylnicotinamide 5 phosphotransferase | ATP + N Ribosylnicotinamide → H+ + ADP + NMN | cytosol | 2.7.1.22 | unknown gene | -

Genes: Limosilactobacillus_ingluviei_MAG_02__testmultiplegenomes.RAST.CDS.842, Limosilactobacillus_ingluviei_MAG_02__testmultiplegenomes.RAST.CDS.227, Limosilactobacillus_ingluviei_MAG_02__testmultiplegenomes.RAST.CDS.226, Limosilactobacillus_ingluviei_MAG_02__testmultiplegenomes.RAST.CDS.914, Limosilactobacillus_ingluviei_MAG_02__testmultiplegenomes.RAST.CDS.88, Limosilactobacillus_ingluviei_MAG_02__testmultiplegenomes.RAST.CDS.316, Limosilactobacillus_ingluviei_MAG_02__testmultiplegenomes.RAST.CDS.704, Limosilactobacillus_ingluviei_MAG_02__testmultiplegenomes.RAST.CDS.792, Limosilactobacillus_ingluviei_MAG_02__testmultiplegenomes.RAST.CDS.793, Limosilactobacillus_ingluviei_MAG_02__testmultiplegenomes.RAST.CDS.795